Cardiolipin Biosynthesis CL(i-12:0/a-15:0/18:2(9Z,11Z)/a-13:0) (SMP0049768, PW050676)

Organism: Homo sapiens
Category: Disease

Summary
Cardiolipin (CL) is an important component of the inner mitochondrial membrane where it constitutes about 20% of the total lipid composition. It is essential for the optimal function of numerous enzymes that are involved in mitochondrial energy metabolism. (Wikipedia) Cardiolipin biosynthesis occurs mainly in the mitochondria, but there also exists an alternative synthesis route for CDP-diacylglycerol that takes place in the endoplasmic reticulum. This second route may supplement this pathway. All membrane-localized enzymes are coloured dark green in the image. First, dihydroxyacetone phosphate (or glycerone phosphate) from glycolysis is used by the cytosolic enzyme glycerol-3-phosphate dehydrogenase [NAD(+)] to synthesize sn-glycerol 3-phosphate. Second, the mitochondrial outer membrane enzyme glycerol-3-phosphate acyltransferase esterifies an acyl-group to the sn-1 position of sn-glycerol 3-phosphate to form 1-acyl-sn-glycerol 3-phosphate (lysophosphatidic acid or LPA). Third, the enzyme 1-acyl-sn-glycerol-3-phosphate acyltransferase converts LPA into phosphatidic acid (PA or 1,2-diacyl-sn-glycerol 3-phosphate) by esterifying an acyl-group to the sn-2 position of the glycerol backbone. PA is then transferred to the inner mitochondrial membrane to continue cardiolipin synthesis. Fourth, magnesium-dependent phosphatidate cytidylyltransferase catalyzes the conversion of PA into CDP-diacylglycerol. Fifth, CDP-diacylglycerol--glycerol-3-phosphate 3-phosphatidyltransferase synthesizes phosphatidylglycerophosphate (PGP). Sixth, phosphatidylglycerophosphatase and protein-tyrosine phosphatase dephosphorylates PGP to form phosphatidylglycerol (PG). Last, cardiolipin synthase catalyzes the synthesis of cardiolipin by transferring a phosphatidyl group from a second CDP-diacylglycerol to PG. It requires a divalent metal cation cofactor. Newly synthesized cardiolipins undergo remodeling, a process carried out by the enzyme tafazzin. A mutated tafazzin gene disrupts this post-synthetic remodeling and causes Barth syndrome (BTHS), an X-linked human disease (PMID: 16973164). BTHS patients seem to lack acyl specificity and consequently, many potential cardiolipin species can exist (PMID: 16226238).

Proteins
Phosphatidate cytidylyltransferase 2 (CDS2, O95674); Cardiolipin synthase (CRLS1, Q9UJA2); CDP-diacylglycerol--glycerol-3-phosphate 3-phosphatidyltransferase, mitochondrial (PGS1, Q32NB8); Glycerol-3-phosphate acyltransferase 1, mitochondrial (GPAM, Q9HCL2); Glycerol-3-phosphate dehydrogenase [NAD(+)], cytoplasmic (GPD1, P21695); Phosphatidylglycerophosphatase and protein-tyrosine phosphatase 1 (PTPMT1, Q8WUK0); 1-acyl-sn-glycerol-3-phosphate acyltransferase epsilon (AGPAT5, Q9NUQ2)

Metabolites
Anteisopentadecanoyl-CoA; CDP-DG(18:2(9Z,11Z)/a-13:0); CDP-DG(i-12:0/a-15:0); CL(i-12:0/a-15:0/18:2(9Z,11Z)/a-13:0); Coenzyme A; Cytidine monophosphate; Cytidine triphosphate; Dihydroxyacetone phosphate; Glycerol 3-phosphate; Hydrogen Ion; Isododecanoyl-CoA; LPA(i-12:0/0:0); NAD; NADH; PA(i-12:0/a-15:0); PG(i-12:0/a-15:0); PGP(i-12:0/a-15:0); Phosphate; Pyrophosphate; Water

Reactions and transport
1. NADH + Dihydroxyacetone phosphate + Hydrogen Ion => NAD + Glycerol 3-phosphate; catalysed by Glycerol-3-phosphate dehydrogenase [NAD(+)], cytoplasmic (GPD1)
2. Isododecanoyl-CoA + Glycerol 3-phosphate => Coenzyme A + LPA(i-12:0/0:0); catalysed by Glycerol-3-phosphate acyltransferase 1, mitochondrial (GPAM)
3. LPA(i-12:0/0:0) + Anteisopentadecanoyl-CoA => Coenzyme A + PA(i-12:0/a-15:0); catalysed by 1-acyl-sn-glycerol-3-phosphate acyltransferase epsilon (AGPAT5)
4. Cytidine triphosphate + PA(i-12:0/a-15:0) => CDP-DG(i-12:0/a-15:0) + Pyrophosphate; catalysed by Phosphatidate cytidylyltransferase 2 (CDS2); EC 2.7.7.41
5. CDP-DG(i-12:0/a-15:0) + Glycerol 3-phosphate => Cytidine monophosphate + PGP(i-12:0/a-15:0); catalysed by CDP-diacylglycerol--glycerol-3-phosphate 3-phosphatidyltransferase, mitochondrial (PGS1); EC 2.7.8.5
6. Water + PGP(i-12:0/a-15:0) => PG(i-12:0/a-15:0) + Phosphate; catalysed by Phosphatidylglycerophosphatase and protein-tyrosine phosphatase 1 (PTPMT1)
7. PG(i-12:0/a-15:0) + CDP-DG(18:2(9Z,11Z)/a-13:0) => Cytidine monophosphate + CL(i-12:0/a-15:0/18:2(9Z,11Z)/a-13:0); catalysed by Cardiolipin synthase (CRLS1)

Linked pathways
Glycolysis via Dihydroxyacetone phosphate

References
PMID 16678169, PMID 21173190, PMID 22409430, PMID 18238778, PMID 16460752, PMID 24549054, PMID 7772607, PMID 14702039, PMID 17974005